Vitamin B6 metabolism in Salmonella typhimurium (strain ATCC 68169 / UK-1)
Subsystem of Path2Models BMID000000140576, a genome-scale metabolic model of Salmonella typhimurium (strain ATCC 68169 / UK-1). It holds 18 reactions and 17 genes.
The model assigns no subsystems; reactions are grouped by the KEGG pathway of their KEGG reaction, so a group may be only a fragment of its pathway. Arrows are two-way because the pipeline did not curate directions.

reaction | equation | compartment | EC | gene rule | PMID
Pyridoxamine-5'-phosphate:oxygen oxidoreductase (deaminating) | H2O + pyridoxamine 5'-phosphate(1-) + dioxygen <-> NH4(+) + pyridoxal 5'-phosphate + hydrogen peroxide | intracellular | 1.4.3.5 | STMUK_1414 or MetaCyc_GH9O_1870_MONOMER | -
Pyridoxamine:oxygen oxidoreductase (deaminating) | H2O + dioxygen + pyridoxaminium(1+) <-> NH4(+) + hydrogen peroxide + pyridoxal | intracellular | 1.4.3.5 | STMUK_1414 | -
ATP:pyridoxal 5'-phosphotransferase | H(+) + pyridoxal 5'-phosphate + ADP <-> ATP + pyridoxal | intracellular | 2.7.1.35 | STMUK_1416 or STMUK_2467 or MetaCyc_GH9O_517_MONOMER | -
Pyridoxine:oxygen oxidoreductase (deaminating) | dioxygen + pyridoxine <-> hydrogen peroxide + pyridoxal | intracellular | 1.1.3.12, 1.4.3.5 | STMUK_1414 | -
Pyridoxine:NADP+ 4-oxidoreductase | H(+) + pyridoxal + NADPH <-> pyridoxine + NADP(+) | intracellular | 1.1.1.65 | STMUK_1414 | -
ATP:pyridoxine 5'-phosphotransferase | H(+) + pyridoxine 5'-phosphate(2-) + ADP <-> ATP + pyridoxine | intracellular | 2.7.1.-, 2.7.1.35 | STMUK_1416 or STMUK_2467 or MetaCyc_GH9O_517_MONOMER | -
pyridoxine-5'-phosphate phosphohydrolase | H2O + pyridoxine 5'-phosphate(2-) <-> pyridoxine + phosphate | intracellular | 3.1.3.74 | STMUK_1416 or STMUK_2467 | -
pyridoxal-5'-phosphate phosphohydrolase | pyridoxal + phosphate <-> pyridoxal 5'-phosphate + H2O | intracellular | 3.1.3.74 | STMUK_1416 or STMUK_2467 | -
Pyridoxine 5-phosphate:oxygen oxidoreductase | dioxygen + pyridoxine 5'-phosphate(2-) <-> pyridoxal 5'-phosphate + hydrogen peroxide | intracellular | 1.4.3.5 | STMUK_1414 or MetaCyc_GH9O_1870_MONOMER | -
ATP:pyridoxal 5'-phosphotransferase | H(+) + pyridoxamine 5'-phosphate(1-) + ADP <-> ATP + pyridoxaminium(1+) | intracellular | 2.7.1.35 | STMUK_1416 or STMUK_2467 or MetaCyc_GH9O_517_MONOMER or MetaCyc_GH9O_1868_MONOMER | -
pyridoxamine-5'-phosphate phosphohydrolase | H2O + pyridoxamine 5'-phosphate(1-) <-> pyridoxaminium(1+) + phosphate | intracellular | 3.1.3.74 | STMUK_1416 or STMUK_2467 | -
pyridoxine 5'-phosphate synthase | H(+) + 2 H2O + pyridoxine 5'-phosphate(2-) + phosphate <-> 3-ammonio-2-oxopropyl phosphate(1-) + 1-deoxy-D-xylulose 5-phosphate(2-) | intracellular | 2.6.99.2 | STMUK_2610 or MetaCyc_GH9O_346_MONOMER | -
R07406 | 2 H(+) + (2S)-2-amino-3-oxo-4-(phosphonatooxy)butanoate <-> 3-ammonio-2-oxopropyl phosphate(1-) + CO(2) | intracellular | 1.1.1.262 | - | -
O-Phospho-4-hydroxy-L-threonine phospho-lyase (adding water) | H2O + 4-(phosphonooxy)-L-threonine <-> 4-hydroxy-L-threonine + phosphate | intracellular | 4.2.3.1 | STMUK_0004 | -
NAD-dependent threonine 4-phosphate dehydrogenase | 2 H(+) + NADH(2-) + (2S)-2-amino-3-oxo-4-(phosphonatooxy)butanoate <-> 4-(phosphonooxy)-L-threonine + NAD(+) | intracellular | 1.1.1.262 | STMUK_0092 or STMUK_0165 | -
4-phospho-D-erythronate:NAD+ 2-oxidoreductase | H(+) + NADH(2-) + (R)-3-hydroxy-2-oxo-4-(phosphonatoooxy)butanoate <-> 4-O-phosphonato-D-erythronate(3-) + NAD(+) | intracellular | 1.1.1.290 | STMUK_2400 or MetaCyc_GH9O_598_MONOMER | -
D-erythrose 4-phosphate:NAD+ oxidoreductase | H2O + D-erythrose 4-phosphate(2-) + NAD(+) <-> 2 H(+) + NADH(2-) + 4-O-phosphonato-D-erythronate(3-) | intracellular | 1.2.1.72 | STMUK_3058 or MetaCyc_GH9O_3818_MONOMER | -
O-Phospho-4-hydroxy-L-threonine:2-oxoglutarate aminotransferase | 2-oxoglutarate + 4-(phosphonooxy)-L-threonine <-> (R)-3-hydroxy-2-oxo-4-(phosphonatoooxy)butanoate + L-glutamate | intracellular | 2.6.1.52 | STMUK_0943 or MetaCyc_GH9O_2536_MONOMER | -

Genes: STMUK_1414, MetaCyc_GH9O_1870_MONOMER, STMUK_1416, STMUK_2467, MetaCyc_GH9O_517_MONOMER, MetaCyc_GH9O_1868_MONOMER, STMUK_0004, STMUK_0092, STMUK_0165, STMUK_0943, MetaCyc_GH9O_2536_MONOMER, STMUK_2400, MetaCyc_GH9O_598_MONOMER, STMUK_3058, MetaCyc_GH9O_3818_MONOMER, STMUK_2610, MetaCyc_GH9O_346_MONOMER